Inositol phosphate metabolism in Asticcacaulis excentricus CB 48
Subsystem of KBase model GCF_000175215.2, a genome-scale metabolic model of Asticcacaulis excentricus CB 48. It holds 5 reactions and 5 genes.
The model file names no subsystems; reactions are grouped by the subsystem or pathway that their identifiers have in BiGG, VMH, KEGG or MetaCyc, so a group may be only a fragment of its pathway.

- H2O + Inositol 1-phosphate -> Phosphate + L-Inositol in the cytosol. 1D-myo-Inositol 1-phosphate phosphohydrolase (EC 3.1.3.25), encoded by ASTEX_RS17480 and ASTEX_RS08530. KEGG R01185.
- H2O + Inositol 4-phosphate -> Phosphate + L-Inositol in the cytosol. 1D-myo-Inositol 4-phosphate phosphohydrolase (EC 3.1.3.25), encoded by ASTEX_RS17480 and ASTEX_RS08530. KEGG R01186.
- 2-Inosose -> H2O + DKDI in the cytosol. 2,4,6/3,5-Pentahydroxycyclohexanone hydro-lyase (EC 4.2.1.44), encoded by ASTEX_RS17745. KEGG R02782.
- H2O + DKDI -> H+ + 5-Deoxy glucuronic acid in the cytosol. 3D-(3,5/4)-Trihydroxycyclohexane-1,2-dione acylhydrolase (decyclizing) (EC 3.7.1.-, 3.7.1.22), encoded by ASTEX_RS17750. KEGG R08603.
- 5-Deoxy glucuronic acid <-> DKH in the cytosol. 5-Deoxy-glucuranate isomerase (EC 5.3.1.-), encoded by ASTEX_RS17740. KEGG R08503.

Genes: ASTEX_RS17480, ASTEX_RS08530, ASTEX_RS17740, ASTEX_RS17745, ASTEX_RS17750